Nitrogen metabolism in Escherichia coli str. K-12 substr. MG1655
Subsystem of m9-EX_glc__D_e:10.0-EX_thr__L_e:6.67Context_Model (extrevaro/e-merlin), a genome-scale metabolic model of Escherichia coli str. K-12 substr. MG1655. It holds 12 reactions and 18 genes.
The model file names no subsystems; reactions are grouped by the subsystem or pathway that their identifiers have in BiGG, VMH, KEGG or MetaCyc, so a group may be only a fragment of its pathway.

1. 4-(2-Aminoethyl)-1,2-benzenediol:oxygen oxidoreductase(deaminating)(flavin-containing) (42A12BOOXpp), EC 1.4.3.21, 1.4.3.4, 1.4.9.2
   Dopamine + H2O + O2 -> 3,4-Dihydroxyphenylacetaldehyde + Hydrogen peroxide + Ammonium  (periplasm)
   Genes: tynA

2. Allantoinase (ALLTN), EC 3.5.2.5
   Allantoin + H2O -> Allantoate + H+  (cytosol)
   Genes: allB

3. Carbamate kinase (CBMKr), EC 2.7.2.2
   ATP C10H12N5O13P3 + CO2 + Ammonium <-> ADP C10H12N5O10P2 + Carbamoyl phosphate + 2 H+  (cytosol)
   Genes: yahI or ybcF or yqeA

4. Cyanate aminohydrolase (CYNTAH), EC 4.2.1.104
   Cyanate + 3 H+ + Bicarbonate -> 2 CO2 + Ammonium  (cytosol)
   Genes: cynS

5. NADH:flavorubredoxin oxidoreductase (NHFRBO), EC 1.7.1.14
   H+ + NADH + 2 Nitric oxide -> H2O + Nitrous oxide + NAD+  (cytosol)
   Genes: norV and norW

6. Nitrate reductase (Ubiquinol-8) (NO3R1bpp)
   Nitrate [periplasm] + Ubiquinol-8 [cytosol] -> H2O [periplasm] + Nitrite [periplasm] + Ubiquinone-8 [cytosol]
   Genes: napC and napB and napH and napG and napA

7. Nitrite Reductase (Ubiquinole-8, periplasm) (NTRIR3pp)
   2 H+ [periplasm] + Nitrite [periplasm] + 3 Ubiquinol-8 [cytosol] -> 2 H2O [periplasm] + Ammonium [periplasm] + 3 Ubiquinone-8 [cytosol]
   Genes: nrfA and nrfB and nrfC and nrfD

8. Nitrite Reductase (Menaquinole-8, periplasm) (NTRIR4pp)
   2 H+ [periplasm] + 3 Menaquinol 8 [cytosol] + Nitrite [periplasm] -> 2 H2O [periplasm] + 3 Menaquinone 8 [cytosol] + Ammonium [periplasm]
   Genes: nrfA and nrfB and nrfC and nrfD

9. Nitrate reductase (Menaquinol-8) (periplasm) (NO3R2bpp), EC 1.7.99.4
   Menaquinol 8 [cytosol] + Nitrate [periplasm] -> H2O [periplasm] + Menaquinone 8 [cytosol] + Nitrite [periplasm]
   Genes: napC and napB and napA

10. Phenethylamine oxidase (PEAMNOpp), EC 1.4.3.21, 1.4.3.22, 1.4.3.4
   H2O + O2 + Phenethylamine -> Hydrogen peroxide + Ammonium + Phenylacetaldehyde  (periplasm)
   Genes: tynA

11. Tyramine:oxygen oxidoreductase(deaminating)(flavin-containing) (periplasm) (TYROXDApp), EC 1.4.3.21, 1.4.3.22, 1.4.3.4
   H2O + O2 + Tyramine -> 4-Hydroxyphenylacetaldehyde + Hydrogen peroxide + Ammonium  (periplasm)
   Genes: tynA

12. Ureidoglycolate hydrolase (UGLYCH), EC 3.5.1.116, 3.5.3.19
   H2O + 2 H+ + (-)-Ureidoglycolate -> CO2 + Glyoxylate + 2 Ammonium  (cytosol)
   Genes: allA